iJB785 (SophiaSantos/DesignOptimizationMicrobialCommunities): Transport
Organism: Synechococcus elongatus PCC 7942 = FACHB-805
8 reactions and 16 genes.
The model file names no subsystems; reactions are grouped by the subsystem or pathway that their identifiers have in BiGG, VMH, KEGG or MetaCyc, so a group may be only a fragment of its pathway.

1. 3PEPTabcpp
   ATP [cytosol] + H2O [cytosol] + D-Alanine [periplasm] -> H+ [cytosol] + D-Alanine [cytosol] + Orthophosphate [cytosol] + ADP [cytosol]
   Genes: Synpcc7942_0445 and Synpcc7942_0821 and Synpcc7942_0822 and Synpcc7942_1169 and Synpcc7942_1305 and Synpcc7942_2236

2. MEOHtpp
   Methanol [cytosol] <-> Methanol [periplasm]

3. NDH-1(2)um
   5 H+ [cytosol] + 2 Reduced ferredoxin [cytosol] + Plastoquinone-9 [UNKNOWN] -> 2 Oxidized ferredoxin [cytosol] + 3 H+ [thylakoid Lumen] + Plastoquinol-9 [UNKNOWN] Closed in the default model.

4. Cltex
   Chloride [extra Cellular] <-> Chloride [periplasm]

5. NDH-1(1)um
   5 H+ [cytosol] + 2 Reduced ferredoxin [cytosol] + Plastoquinone-9 [UNKNOWN] -> 2 Oxidized ferredoxin [cytosol] + 3 H+ [thylakoid Lumen] + Plastoquinol-9 [UNKNOWN]

6. CYOOum
   7.6 H+ [cytosol] + Oxygen [cytosol] + 4 Reduced plastocyanin [thylakoid Lumen] -> 3.6 H+ [thylakoid Lumen] + 2 H2O [cytosol] + 4 Oxidized plastocyanin [thylakoid Lumen]
   Genes: Synpcc7942_2602 and Synpcc7942_2603 and Synpcc7942_2604

7. NAt3ipp
   Sodium [cytosol] + H+ [periplasm] <-> H+ [cytosol] + Sodium [periplasm]
   Genes: Synpcc7942_0307 or Synpcc7942_0546 or Synpcc7942_0811 or Synpcc7942_1264 or Synpcc7942_2186 or Synpcc7942_2359 or Synpcc7942_2394

8. BM_CELL_WALL
   0.192214 Three linked disacharide pentapeptide murein units (uncrosslinked, middle of chain) [periplasm] + 0.694139 O-antigen bound to core oligosaccharide lipid A (Synechococcus elongatus 7942) [extra Cellular] -> Cell wall component of biomass [cytosol]

Genes: Synpcc7942_0445, Synpcc7942_0821, Synpcc7942_0822, Synpcc7942_1169, Synpcc7942_1305, Synpcc7942_2236, Synpcc7942_2602, Synpcc7942_2603, Synpcc7942_2604, Synpcc7942_0307, Synpcc7942_0546, Synpcc7942_0811, Synpcc7942_1264, Synpcc7942_2186, Synpcc7942_2359, Synpcc7942_2394